A KEGG organism pathway
Organism: Azospirillum brasilense Sp 7 (Prokaryotes > Bacteria > Alphaproteobacteria > Azospirillum) (part 5 of 8)
The steps and any description are KEGG's general ones. This genome's genes are matched to them by orthology.

Reaction sequence 77:
8. 7-Cyano-7-carbaguanine <=> 7-Aminomethyl-7-carbaguanine. 7-Aminomethyl-7-carbaguanine + 2 NADP+ <=> 7-Cyano-7-carbaguanine + 2 NADPH + 2 H+ (R07605, EC 1.7.1.13). Catalysed by 7-cyano-7-deazaguanine reductase: AMK58_05255, AMK58_19515.

Reaction sequence 78 (genes listed for only part of it):
1. D-Erythrose 4-phosphate <=> 4-Phospho-D-erythronate. Reaction R01825. No gene is listed for this step.
2. 4-Phospho-D-erythronate <=> 2-Oxo-3-hydroxy-4-phosphobutanoate. Reaction R04210. No gene is listed for this step.
3. 2-Oxo-3-hydroxy-4-phosphobutanoate <=> O-Phospho-4-hydroxy-L-threonine. O-Phospho-4-hydroxy-L-threonine + 2-Oxoglutarate <=> 2-Oxo-3-hydroxy-4-phosphobutanoate + L-Glutamate (R05085, EC 2.6.1.52). Catalysed by phosphoserine aminotransferase: AMK58_09630.
4. O-Phospho-4-hydroxy-L-threonine <=> 2-Amino-3-oxo-4-phosphonooxybutyrate. O-Phospho-4-hydroxy-L-threonine + NAD+ <=> 2-Amino-3-oxo-4-phosphonooxybutyrate + NADH + H+ (R05681, EC 1.1.1.262). Catalysed by 4-hydroxythreonine-4-phosphate dehydrogenase: AMK58_15875.
5. 2-Amino-3-oxo-4-phosphonooxybutyrate <=> 3-Amino-2-oxopropyl phosphate. 2-Amino-3-oxo-4-phosphonooxybutyrate <=> 3-Amino-2-oxopropyl phosphate + CO2 (R07406, EC 1.1.1.262). Catalysed by 4-hydroxythreonine-4-phosphate dehydrogenase: AMK58_15875.
6. 3-Amino-2-oxopropyl phosphate <=> Pyridoxine phosphate. 3-Amino-2-oxopropyl phosphate + 1-Deoxy-D-xylulose 5-phosphate <=> Pyridoxine phosphate + Orthophosphate + 2 H2O (R05838, EC 2.6.99.2). Catalysed by pyridoxine 5-phosphate synthase: AMK58_17845.
7. Pyridoxine phosphate <=> Pyridoxal phosphate. Pyridoxine phosphate + Oxygen <=> Hydrogen peroxide + Pyridoxal phosphate (R00278, EC 1.4.3.5). Catalysed by pyridoxamine 5'-phosphate oxidase: AMK58_09095.

Reaction sequence 79 (genes listed for only part of it):
1. Nitrate <=> Nitrite. Reaction R00798 (AMK58_21385, AMK58_21805, AMK58_25330, AMK58_25325), as in step 1 of reaction sequence 44.
Alternative to step 1: Nitrate <=> Nitrite. 2 Ferrocytochrome + Nitrate <=> 2 Ferricytochrome + Nitrite + H2O (R03071, EC 1.9.6.1). Catalysed by nitrate reductase (cytochrome): AMK58_21805, AMK58_25330.
2. Nitrite <=> Nitric oxide. Nitric oxide + H2O + Ferricytochrome c <=> Nitrite + Ferrocytochrome c + H+ (R00783, EC 1.7.2.1). Catalysed by nitrite reductase (NO-forming): AMK58_27840; nitrite reductase (NO-forming) / hydroxylamine reductase: AMK58_28475. Alternatively: Nitric oxide + H2O + Oxidized azurin <=> Nitrite + Reduced azurin + H+ (R00785, EC 1.7.2.1). Catalysed by nitrite reductase (NO-forming): AMK58_27840; nitrite reductase (NO-forming) / hydroxylamine reductase: AMK58_28475.
3. Nitric oxide <=> Nitrous oxide. 2 Nitric oxide + 2 Ferrocytochrome c + 2 H+ <=> Nitrous oxide + 2 Ferricytochrome c + H2O (R00294, EC 1.7.2.5). Catalysed by nitric oxide reductase subunit B: AMK58_27830, AMK58_28635, AMK58_28705.
4. Nitrous oxide <=> Nitrogen. Reaction R02804. No gene is listed for this step.

Reaction sequence 80 (genes listed for only part of it):
1. Oxaloacetate + Propanoyl-CoA <=> 2-Methylcitrate. Reaction R00931. No gene is listed for this step.
2. 2-Methylcitrate <=> 2-Methyl-trans-aconitate. Reaction R11263. No gene is listed for this step.
3. 2-Methyl-trans-aconitate <=> (Z)-But-2-ene-1,2,3-tricarboxylate. Reaction R11264. No gene is listed for this step.
4. (Z)-But-2-ene-1,2,3-tricarboxylate <=> (2S,3R)-3-Hydroxybutane-1,2,3-tricarboxylate. (2S,3R)-3-Hydroxybutane-1,2,3-tricarboxylate <=> (Z)-But-2-ene-1,2,3-tricarboxylate + H2O (R04425, EC 4.2.1.99). Catalysed by aconitate hydratase 2 / 2-methylisocitrate dehydratase: AMK58_19825; aconitate hydratase A / 2-methylisocitrate dehydratase: AMK58_12720.
5. (2S,3R)-3-Hydroxybutane-1,2,3-tricarboxylate <=> Succinate. (2S,3R)-3-Hydroxybutane-1,2,3-tricarboxylate <=> Pyruvate + Succinate (R00409, EC 4.1.3.30). Catalysed by isocitrate/methylisocitrate lyase: AMK58_13240.
6. Succinate <=> Fumarate. Reaction R02164 (AMK58_02680, AMK58_02685, AMK58_02670, AMK58_02675), as in step 8 of reaction sequence 3.
7. Fumarate <=> (S)-Malate. Reaction R01082 (AMK58_08010, AMK58_05095), as in step 9 of reaction sequence 3.
8. (S)-Malate <=> Oxaloacetate. Reaction R00342 (AMK58_02575), as in step 10 of reaction sequence 3.

Reaction sequence 81 (genes listed for only part of it):
1. L-Glutamate <=> 4-Aminobutanoate. Reaction R00261. No gene is listed for this step.
2. 4-Aminobutanoate <=> Succinate semialdehyde. 4-Aminobutanoate + 2-Oxoglutarate <=> Succinate semialdehyde + L-Glutamate (R01648, EC 2.6.1.19). Catalysed by 4-aminobutyrate aminotransferase / (S)-3-amino-2-methylpropionate transaminase / 5-aminovalerate transaminase: AMK58_20310. Alternatively: 4-Aminobutanoate + Pyruvate <=> Succinate semialdehyde + L-Alanine (R10178, EC 2.6.1.96). Catalysed by 4-aminobutyrate---pyruvate transaminase: AMK58_12110.
3. Succinate semialdehyde <=> Succinate. Succinate semialdehyde + NAD+ + H2O <=> Succinate + NADH + H+ (R00713, EC 1.2.1.16). Catalysed by succinate-semialdehyde dehydrogenase / glutarate-semialdehyde dehydrogenase: gabD. Alternatively: Succinate semialdehyde + NADP+ + H2O <=> Succinate + NADPH + H+ (R00714, EC 1.2.1.16, 1.2.1.79). Catalysed by succinate-semialdehyde dehydrogenase / glutarate-semialdehyde dehydrogenase: gabD.

Reaction sequence 82 (genes listed for only part of it):
1. Uracil <=> 5,6-Dihydrouracil. Reaction R00978 or R00977. No gene is listed for this step.
2. 5,6-Dihydrouracil <=> 3-Ureidopropionate. 5,6-Dihydrouracil + H2O <=> 3-Ureidopropionate (R02269, EC 3.5.2.2). Catalysed by dihydropyrimidinase: AMK58_22185.
3. 3-Ureidopropionate <=> beta-Alanine. 3-Ureidopropionate + H2O <=> beta-Alanine + CO2 + Ammonia (R00905, EC 3.5.1.6). Catalysed by beta-ureidopropionase / N-carbamoyl-L-amino-acid hydrolase: AMK58_21925.
4. New starting compound: Thymine <=> (R)-5,6-Dihydrothymine. Reaction R01415 or R11026. No gene is listed for this step.
5. (R)-5,6-Dihydrothymine <=> (R)-3-Ureidoisobutyrate. (R)-5,6-Dihydrothymine + H2O <=> (R)-3-Ureidoisobutyrate (R03055, EC 3.5.2.2). Catalysed by dihydropyrimidinase: AMK58_22185.
6. (R)-3-Ureidoisobutyrate <=> (R)-3-Amino-2-methylpropanoate. (R)-3-Ureidoisobutyrate + H2O <=> (R)-3-Amino-2-methylpropanoate + CO2 + Ammonia (R04666, EC 3.5.1.6). Catalysed by beta-ureidopropionase / N-carbamoyl-L-amino-acid hydrolase: AMK58_21925.

Reaction sequence 83:
1. Sulfate <=> Adenylyl sulfate. ATP + Sulfate <=> Diphosphate + Adenylyl sulfate (R00529, EC 2.7.7.4). Catalysed by bifunctional enzyme CysN/CysC: AMK58_08175, AMK58_29080; sulfate adenylyltransferase subunit 2: AMK58_08180, AMK58_29075.
2. Adenylyl sulfate <=> 3'-Phosphoadenylyl sulfate. ATP + Adenylyl sulfate <=> ADP + 3'-Phosphoadenylyl sulfate (R00509, EC 2.7.1.25). Catalysed by bifunctional enzyme CysN/CysC: AMK58_08175, AMK58_29080.
3. 3'-Phosphoadenylyl sulfate <=> Sulfite. Thioredoxin + 3'-Phosphoadenylyl sulfate <=> Thioredoxin disulfide + Sulfite + Adenosine 3',5'-bisphosphate (R02021, EC 1.8.4.8). Catalysed by phosphoadenosine phosphosulfate reductase: AMK58_08185.
4. Sulfite <=> Hydrogen sulfide. Hydrogen sulfide + 3 NADP+ + 3 H2O <=> Sulfite + 3 NADPH + 3 H+ (R00858, EC 1.8.1.2). Catalysed by sulfite reductase (NADPH) hemoprotein beta-component: AMK58_08205.

Reaction sequence 84 (genes listed for only part of it):
1. D-Galactonate <=> 2-Dehydro-3-deoxy-D-galactonate. Reaction R03033. No gene is listed for this step.
2. 2-Dehydro-3-deoxy-D-galactonate <=> 2-Dehydro-3-deoxy-6-phospho-D-galactonate. ATP + 2-Dehydro-3-deoxy-D-galactonate <=> ADP + 2-Dehydro-3-deoxy-6-phospho-D-galactonate (R03387, EC 2.7.1.58). Catalysed by 2-dehydro-3-deoxygalactonokinase: AMK58_22730.
3. 2-Dehydro-3-deoxy-6-phospho-D-galactonate <=> D-Glyceraldehyde 3-phosphate. 2-Dehydro-3-deoxy-6-phospho-D-galactonate <=> Pyruvate + D-Glyceraldehyde 3-phosphate (R01064, EC 4.1.2.21). Catalysed by 2-dehydro-3-deoxyphosphogalactonate aldolase: AMK58_22735.
4. D-Glyceraldehyde 3-phosphate <=> 3-Phospho-D-glyceroyl phosphate. Reaction R01061 (gapA), as in step 6 of reaction sequence 7.
5. 3-Phospho-D-glyceroyl phosphate <=> 3-Phospho-D-glycerate. Reaction R01512 (pgk), as in step 7 of reaction sequence 7.

Reaction sequence 85 (genes listed for only part of it):
1. Nicotinate <=> 6-Hydroxynicotinate. Reaction R09473. No gene is listed for this step.
2. 6-Hydroxynicotinate <=> 2,5-Dihydroxypyridine. Reaction R08764. No gene is listed for this step.
3. 2,5-Dihydroxypyridine <=> N-Formylmaleamic acid. 2,5-Dihydroxypyridine + Oxygen <=> N-Formylmaleamic acid (R09125, EC 1.13.11.9). Catalysed by 2,5-dihydroxypyridine 5,6-dioxygenase: AMK58_25905.
4. N-Formylmaleamic acid <=> Maleamate. N-Formylmaleamic acid + H2O <=> Maleamate + Formate (R09126, EC 3.5.1.106). Catalysed by N-formylmaleamate deformylase: AMK58_25910.
5. Maleamate <=> Maleic acid. Maleic acid + Ammonia <=> Maleamate + H2O (R03540, EC 3.5.1.107). Catalysed by maleamate amidohydrolase: AMK58_24295, AMK58_24325, AMK58_25900.
6. Maleic acid <=> Fumarate (R01087, EC 5.2.1.1). Catalysed by maleate isomerase: AMK58_22180, AMK58_25915.

Reaction sequence 86:
1. L-Ornithine <=> L-Glutamate 5-semialdehyde. L-Ornithine + 2-Oxoglutarate <=> L-Glutamate 5-semialdehyde + L-Glutamate (R00667, EC 2.6.1.13). Catalysed by ornithine--oxo-acid transaminase: rocD (AMK58_20350).
2. L-Glutamate 5-semialdehyde <=> (S)-1-Pyrroline-5-carboxylate. L-Glutamate 5-semialdehyde <=> (S)-1-Pyrroline-5-carboxylate + H2O (R03314). Non-enzymatic.
3. (S)-1-Pyrroline-5-carboxylate <=> L-Proline. L-Proline + NAD+ <=> (S)-1-Pyrroline-5-carboxylate + NADH + H+ (R01248, EC 1.5.1.2). Catalysed by pyrroline-5-carboxylate reductase: AMK58_05210, AMK58_24555. Alternatively: Reaction R01251 (AMK58_05210, AMK58_24555), as in step 4 of reaction sequence 41.
4. L-Proline <=> (S)-1-Pyrroline-5-carboxylate. Reaction R01253 (putA), as in step 1 of reaction sequence 54.

Reaction sequence 87 (genes listed for only part of it):
1. D-Ribulose 5-phosphate <=> D-Arabinose 5-phosphate. D-Arabinose 5-phosphate <=> D-Ribulose 5-phosphate (R01530, EC 5.3.1.13). Catalysed by arabinose-5-phosphate isomerase: AMK58_21085.
2. D-Arabinose 5-phosphate <=> 3-Deoxy-D-manno-octulosonate 8-phosphate. 3-Deoxy-D-manno-octulosonate 8-phosphate + Orthophosphate <=> Phosphoenolpyruvate + D-Arabinose 5-phosphate + H2O (R03254, EC 2.5.1.55). Catalysed by 2-dehydro-3-deoxyphosphooctonate aldolase (KDO 8-P synthase): AMK58_06450.
3. 3-Deoxy-D-manno-octulosonate 8-phosphate <=> 3-Deoxy-D-manno-octulosonate. Reaction R03350. No gene is listed for this step.
4. 3-Deoxy-D-manno-octulosonate <=> CMP-3-deoxy-D-manno-octulosonate. CTP + 3-Deoxy-D-manno-octulosonate <=> Diphosphate + CMP-3-deoxy-D-manno-octulosonate (R03351, EC 2.7.7.38). Catalysed by 3-deoxy-manno-octulosonate cytidylyltransferase (CMP-KDO synthetase): AMK58_11885.

Reaction sequence 88 (genes listed for only part of it):
1. Tetrahydrofolate <=> 5,10-Methylenetetrahydrofolate. Reaction R00945 (glyA), as in step 1 of reaction sequence 72.
2. 5,10-Methylenetetrahydrofolate <=> 5,10-Methenyltetrahydrofolate. 5,10-Methylenetetrahydrofolate + NADP+ <=> 5,10-Methenyltetrahydrofolate + NADPH (R01220, EC 1.5.1.5). Catalysed by methylenetetrahydrofolate dehydrogenase (NADP+) / methenyltetrahydrofolate cyclohydrolase: AMK58_01485.
3. 5,10-Methenyltetrahydrofolate <=> 10-Formyltetrahydrofolate. 5,10-Methenyltetrahydrofolate + H2O <=> 10-Formyltetrahydrofolate + H+ (R01655, EC 3.5.4.9). Catalysed by methylenetetrahydrofolate dehydrogenase (NADP+) / methenyltetrahydrofolate cyclohydrolase: AMK58_01485.
4. 10-Formyltetrahydrofolate <=> Tetrahydrofolate. Reaction R00943. No gene is listed for this step.

Reaction sequence 89 (genes listed for only part of it):
1. Pyruvate <=> (R)-2-Methylmalate. Reaction R07399. No gene is listed for this step.
2. (R)-2-Methylmalate <=> 2-Methylmaleate. (R)-2-Methylmalate <=> 2-Methylmaleate + H2O (R03896, EC 4.2.1.35). Catalysed by 3-isopropylmalate/(R)-2-methylmalate dehydratase large subunit: AMK58_12200, AMK58_16750; 3-isopropylmalate/(R)-2-methylmalate dehydratase small subunit: AMK58_02500, AMK58_16755.
3. 2-Methylmaleate <=> D-erythro-3-Methylmalate. 2-Methylmaleate + H2O <=> D-erythro-3-Methylmalate (R03898, EC 4.2.1.35). Catalysed by 3-isopropylmalate/(R)-2-methylmalate dehydratase large subunit: AMK58_12200, AMK58_16750; 3-isopropylmalate/(R)-2-methylmalate dehydratase small subunit: AMK58_02500, AMK58_16755.
4. D-erythro-3-Methylmalate <=> 2-Oxobutanoate. 2-Oxobutanoate + CO2 + NADH + H+ <=> D-erythro-3-Methylmalate + NAD+ (R00994, EC 1.1.1.85). Catalysed by 3-isopropylmalate dehydrogenase: AMK58_02505.

Reaction sequence 90 (genes listed for only part of it):
1. D-Glyceraldehyde 3-phosphate <=> (5-Formylfuran-3-yl)methyl phosphate. (5-Formylfuran-3-yl)methyl phosphate + Orthophosphate + 2 H2O <=> 2 D-Glyceraldehyde 3-phosphate (R10935, EC 4.2.3.153). Catalysed by (5-formylfuran-3-yl)methyl phosphate synthase: AMK58_22405.
2. (5-Formylfuran-3-yl)methyl phosphate <=> [5-(Aminomethyl)furan-3-yl]methyl phosphate. Reaction R11038. No gene is listed for this step.
3. [5-(Aminomethyl)furan-3-yl]methyl phosphate <=> [5-(Aminomethyl)furan-3-yl]methyl diphosphate. [5-(Aminomethyl)furan-3-yl]methyl phosphate + ATP <=> [5-(Aminomethyl)furan-3-yl]methyl diphosphate + ADP (R11039, EC 2.7.4.31). Catalysed by 5-(aminomethyl)-3-furanmethanol phosphate kinase: AMK58_22420.
4. New starting compound: L-Tyrosine <=> Tyramine. Reaction R00736. No gene is listed for this step.
5. Tyramine <=> gamma-Glutamyltyramine. ATP + Tyramine + L-Glutamate <=> ADP + Orthophosphate + gamma-Glutamyltyramine (R10902, EC 6.3.4.24). Catalysed by tyramine---L-glutamate ligase: AMK58_22305.
6. [5-(Aminomethyl)furan-3-yl]methyl diphosphate + gamma-Glutamyltyramine <=> (4-{4-[2-(gamma-L-Glutamylamino)ethyl]phenoxymethyl}furan-2-yl)methanamine. Reaction R11040. No gene is listed for this step.

Reaction sequence 91 (genes listed for only part of it):
1. 5-(2-Hydroxyethyl)-4-methylthiazole <=> 4-Methyl-5-(2-phosphooxyethyl)thiazole. Reaction R04448. No gene is listed for this step.
2. New starting compound: 4-Amino-5-hydroxymethyl-2-methylpyrimidine <=> 4-Amino-2-methyl-5-(phosphooxymethyl)pyrimidine. ATP + 4-Amino-5-hydroxymethyl-2-methylpyrimidine <=> ADP + 4-Amino-2-methyl-5-(phosphooxymethyl)pyrimidine (R03471, EC 2.7.1.49). Catalysed by hydroxymethylpyrimidine/phosphomethylpyrimidine kinase: AMK58_05985.
3. 4-Amino-2-methyl-5-(phosphooxymethyl)pyrimidine <=> 4-Amino-5-hydroxymethyl-2-methylpyrimidine diphosphate. Reaction R04509 (AMK58_05985), as in step 7 of reaction sequence 76.
4. 4-Amino-5-hydroxymethyl-2-methylpyrimidine diphosphate + 4-Methyl-5-(2-phosphooxyethyl)thiazole <=> Thiamin monophosphate. 4-Amino-5-hydroxymethyl-2-methylpyrimidine diphosphate + 4-Methyl-5-(2-phosphooxyethyl)thiazole <=> Diphosphate + Thiamin monophosphate (R03223, EC 2.5.1.3). Catalysed by thiamine-phosphate pyrophosphorylase: AMK58_06970, AMK58_09345.

Reaction sequence 92 (genes listed for only part of it):
1. 1,6-Anhydro-N-acetyl-beta-muramate <=> N-Acetylmuramic acid 6-phosphate. ATP + 1,6-Anhydro-N-acetyl-beta-muramate + H2O <=> ADP + N-Acetylmuramic acid 6-phosphate (R12755, EC 2.7.1.170). Catalysed by anhydro-N-acetylmuramic acid kinase: AMK58_04890.
2. N-Acetylmuramic acid 6-phosphate <=> N-Acetylmuramate. Reaction R11785. No gene is listed for this step.
3. N-Acetylmuramate <=> N-Acetylmuramic acid alpha-1-phosphate. N-Acetylmuramate + ATP <=> N-Acetylmuramic acid alpha-1-phosphate + ADP (R11024, EC 2.7.1.221). Catalysed by N-acetylmuramate 1-kinase: AMK58_01575.
4. N-Acetylmuramic acid alpha-1-phosphate <=> UDP-N-acetylmuramate. N-Acetylmuramic acid alpha-1-phosphate + UTP <=> UDP-N-acetylmuramate + Diphosphate (R11025, EC 2.7.7.99). Catalysed by N-acetyl-alpha-D-muramate 1-phosphate uridylyltransferase: AMK58_01570.

Reaction sequence 93 (genes listed for only part of it):
1. Dimethylallyl diphosphate + Isopentenyl diphosphate <=> Geranyl diphosphate. Dimethylallyl diphosphate + Isopentenyl diphosphate <=> Diphosphate + Geranyl diphosphate (R01658, EC 2.5.1.1). Catalysed by farnesyl diphosphate synthase: AMK58_15530.
2. Geranyl diphosphate + Isopentenyl diphosphate <=> trans,trans-Farnesyl diphosphate. Geranyl diphosphate + Isopentenyl diphosphate <=> Diphosphate + trans,trans-Farnesyl diphosphate (R02003, EC 2.5.1.10). Catalysed by farnesyl diphosphate synthase: AMK58_15530.
3. trans,trans-Farnesyl diphosphate + Isopentenyl diphosphate <=> Geranylgeranyl diphosphate. Reaction R02061. No gene is listed for this step.

Reaction sequence 94 (genes listed for only part of it):
1. Chorismate <=> Prephenate (R01715, EC 5.4.99.5). Catalysed by chorismate mutase / prephenate dehydratase: AMK58_19165.
2. Prephenate <=> L-Arogenate. Reaction R01731. No gene is listed for this step.
3. L-Arogenate <=> L-Tyrosine. L-Arogenate + NAD+ <=> L-Tyrosine + CO2 + NADH + H+ (R00732, EC 1.3.1.43). Catalysed by cyclohexadieny/prephenate dehydrogenase: AMK58_19155.

Reaction sequence 95:
1. Starch <=> D-Glucose 1-phosphate. Starch + Orthophosphate <=> Amylose + D-Glucose 1-phosphate (R02111, EC 2.4.1.1). Catalysed by glycogen phosphorylase: AMK58_17290; 4-alpha-glucanotransferase: AMK58_08860.
2. D-Glucose 1-phosphate <=> D-Glucose 6-phosphate (R08639, EC 5.4.2.2). Catalysed by phosphoglucomutase: AMK58_12950.

Reaction sequence 96 (genes listed for only part of it):
1. Sedoheptulose 7-phosphate <=> D-glycero-alpha-D-manno-Heptose 7-phosphate (R09769, EC 5.3.1.28). Catalysed by D-sedoheptulose 7-phosphate isomerase: AMK58_28900.
2. D-glycero-alpha-D-manno-Heptose 7-phosphate <=> D-glycero-alpha-D-manno-Heptose 1,7-bisphosphate. Reaction R09770. No gene is listed for this step.
3. D-glycero-alpha-D-manno-Heptose 1,7-bisphosphate <=> D-glycero-alpha-D-manno-Heptose 1-phosphate. D-glycero-alpha-D-manno-Heptose 1,7-bisphosphate + H2O <=> D-glycero-alpha-D-manno-Heptose 1-phosphate + Orthophosphate (R09771, EC 3.1.3.83). Catalysed by D-glycero-D-manno-heptose 1,7-bisphosphate phosphatase: AMK58_29095.
4. D-glycero-alpha-D-manno-Heptose 1-phosphate <=> GDP-D-glycero-alpha-D-manno-heptose. Reaction R09772. No gene is listed for this step.

Reaction sequence 97 (genes listed for only part of it):
1. UDP-N-acetyl-alpha-D-glucosamine <=> UDP-N-acetyl-2-amino-2-deoxy-D-glucuronate. UDP-N-acetyl-alpha-D-glucosamine + 2 NAD+ + H2O <=> UDP-N-acetyl-2-amino-2-deoxy-D-glucuronate + 2 NADH + 2 H+ (R00421, EC 1.1.1.136). Catalysed by UDP-N-acetyl-D-glucosamine/UDP-N-acetyl-D-galactosamine dehydrogenase: AMK58_28785; UDP-N-acetyl-D-glucosamine dehydrogenase: AMK58_24595.
2. UDP-N-acetyl-2-amino-2-deoxy-D-glucuronate <=> UDP-N-acetyl-D-galactosaminuronic acid. Reaction R08706. No gene is listed for this step.
3. From the substrate of step 1: UDP-N-acetyl-alpha-D-glucosamine <=> UDP-N-acetyl-D-galactosamine. Reaction R00418. No gene is listed for this step.
4. UDP-N-acetyl-D-galactosamine <=> UDP-N-acetyl-D-galactosaminuronic acid. UDP-N-acetyl-D-galactosamine + 2 NAD+ + H2O <=> UDP-N-acetyl-D-galactosaminuronic acid + 2 NADH + 2 H+ (R06894, EC 1.1.1.-). Catalysed by UDP-N-acetyl-D-glucosamine/UDP-N-acetyl-D-galactosamine dehydrogenase: AMK58_28785.

Reaction sequence 98 (genes listed for only part of it):
1. S,S-Dimethyl-beta-propiothetin <=> 3-(Methylthio)propanoate. Reaction R10333. No gene is listed for this step.
2. 3-(Methylthio)propanoate <=> 3-(Methylthio)propanoyl-CoA. ATP + 3-(Methylthio)propanoate + CoA <=> AMP + Diphosphate + 3-(Methylthio)propanoyl-CoA (R10820, EC 6.2.1.44). Catalysed by 3-(methylthio)propionyl---CoA ligase: AMK58_05220, AMK58_08925, AMK58_20455.
3. 3-(Methylthio)propanoyl-CoA <=> 3-(Methylthio)acryloyl-CoA. 3-(Methylthio)propanoyl-CoA + Acceptor <=> 3-(Methylthio)acryloyl-CoA + Reduced acceptor (R11130, EC 1.3.99.41). Catalysed by 3-(methylsulfanyl)propanoyl-CoA dehydrogenase: AMK58_04835, AMK58_19425.
4. 3-(Methylthio)acryloyl-CoA <=> Methanethiol + Acetaldehyde. Reaction R10936. No gene is listed for this step.

Reaction sequence 99 (genes listed for only part of it):
1. UDP-N-acetyl-alpha-D-glucosamine <=> UDP-2-acetamido-4-dehydro-2,6-dideoxyglucose. Reaction R10266. No gene is listed for this step.
2. UDP-2-acetamido-4-dehydro-2,6-dideoxyglucose <=> UDP-2-acetamido-2,6-dideoxy-alpha-D-glucose. UDP-2-acetamido-4-dehydro-2,6-dideoxyglucose + NADPH + H+ <=> UDP-2-acetamido-2,6-dideoxy-alpha-D-glucose + NADP+ (R12556, EC 1.1.1.426). Catalysed by UDP-N-acetyl-alpha-D-quinovosamine dehydrogenase: AMK58_09230. Alternatively: UDP-2-acetamido-4-dehydro-2,6-dideoxyglucose + NADH + H+ <=> UDP-2-acetamido-2,6-dideoxy-alpha-D-glucose + NAD+ (R12760, EC 1.1.1.426). Catalysed by UDP-N-acetyl-alpha-D-quinovosamine dehydrogenase: AMK58_09230.

Further reactions:
(25R)-3alpha,7alpha,12alpha-Trihydroxy-5beta-cholestan-26-oyl-CoA <=> (25S)-3alpha,7alpha,12alpha-Trihydroxy-5beta-cholestan-26-oyl-CoA (R08734, EC 5.1.99.4). Catalysed by alpha-methylacyl-CoA racemase: AMK58_10865.
(25R)-3alpha,7alpha-Dihydroxy-5beta-cholestanoyl-CoA <=> (25S)-3alpha,7alpha-Dihydroxy-5beta-cholestanoyl-CoA (R08739, EC 5.1.99.4). Catalysed by alpha-methylacyl-CoA racemase: AMK58_10865.
7,9,12-Octaketide intermediate 1 <=> 7,9,12-Octaketide intermediate 2. 7,9,12-Octaketide intermediate 1 + NADPH + H+ <=> 7,9,12-Octaketide intermediate 2 + NADP+ (R09262, EC 1.1.1.-). Catalysed by ketoreductase: AMK58_25505.
7,9,12-Octaketide intermediate 2 <=> 7,9,12-Octaketide intermediate 3. 7,9,12-Octaketide intermediate 2 <=> 7,9,12-Octaketide intermediate 3 + 2 H2O (R09265, EC 4.2.1.-). Catalysed by aromatase: AMK58_25500.
18-Carbamoyl-3,5,7,9,11,13,15,17-octaoxooctadecanoyl-[acp] <=> C-9 Reduced nonaketamide. 18-Carbamoyl-3,5,7,9,11,13,15,17-octaoxooctadecanoyl-[acp] + NADPH + H+ <=> C-9 Reduced nonaketamide + NADP+ (R06642, EC 1.1.1.-). Catalysed by ketoreductase: AMK58_25505.
7,9,12-Decaketide intermediate 1 <=> 7,9,12-Decaketide intermediate 2. 7,9,12-Decaketide intermediate 1 + NADPH + H+ <=> 7,9,12-Decaketide intermediate 2 + NADP+ (R09263, EC 1.1.1.-). Catalysed by ketoreductase: AMK58_25505.
2-Hydroxymuconate <=> gamma-Oxalocrotonate (R03966, EC 5.3.2.6). Catalysed by 4-oxalocrotonate tautomerase: AMK58_21515.
Acetaldehyde <=> Acetyl-CoA. Acetaldehyde + CoA + NAD+ <=> Acetyl-CoA + NADH + H+ (R00228, EC 1.2.1.10). Catalysed by acetaldehyde dehydrogenase / alcohol dehydrogenase: AMK58_25455.
2-Hydroxy-5-methyl-cis,cis-muconate <=> 2-Oxo-5-methyl-cis-muconate (R05389, EC 5.3.2.6). Catalysed by 4-oxalocrotonate tautomerase: AMK58_21515.
3-Oxo-OPC8-CoA <=> OPC6-CoA. OPC6-CoA + Acetyl-CoA <=> CoA + 3-Oxo-OPC8-CoA (R07891, EC 2.3.1.16). Catalysed by acetyl-CoA acyltransferase: AMK58_19435.
3-Oxo-OPC6-CoA <=> OPC4-CoA. OPC4-CoA + Acetyl-CoA <=> CoA + 3-Oxo-OPC6-CoA (R07895, EC 2.3.1.16). Catalysed by acetyl-CoA acyltransferase: AMK58_19435.
3-Oxo-OPC4-CoA <=> (+)-7-Isojasmonic acid CoA. (+)-7-Isojasmonic acid CoA + Acetyl-CoA <=> CoA + 3-Oxo-OPC4-CoA (R07899, EC 2.3.1.16). Catalysed by acetyl-CoA acyltransferase: AMK58_19435.
2-Oxoglutarate + Acetyl-CoA <=> (R)-2-Hydroxybutane-1,2,4-tricarboxylate. Acetyl-CoA + H2O + 2-Oxoglutarate <=> (R)-2-Hydroxybutane-1,2,4-tricarboxylate + CoA (R00271, EC 2.3.3.14). Catalysed by homocitrate synthase NifV: AMK58_04575.
2-Oxoglutarate <=> L-Glutamate. L-Glutamate + NADP+ + H2O <=> 2-Oxoglutarate + Ammonia + NADPH + H+ (R00248, EC 1.4.1.13, 1.4.1.4). Catalysed by glutamate dehydrogenase (NADP+): AMK58_22825; glutamate synthase (NADPH) large chain: AMK58_21120; glutamate synthase (NADPH) small chain: AMK58_21115.
15-cis-Phytoene <=> all-trans-Phytofluene. 15-cis-Phytoene + Acceptor <=> all-trans-Phytofluene + Reduced acceptor (R09692, EC 1.3.99.28, 1.3.99.29, 1.3.99.31). Catalysed by phytoene desaturase: AMK58_25215.
all-trans-Phytofluene <=> all-trans-zeta-Carotene. all-trans-Phytofluene + Acceptor <=> all-trans-zeta-Carotene + Reduced acceptor (R04787, EC 1.3.99.28, 1.3.99.29, 1.3.99.31). Catalysed by phytoene desaturase: AMK58_25215.
all-trans-zeta-Carotene <=> all-trans-Neurosporene. all-trans-zeta-Carotene + Reduced acceptor + Oxygen <=> all-trans-Neurosporene + 2 H2O + Acceptor (R04798, EC 1.3.99.26, 1.3.99.28, 1.3.99.31). Catalysed by phytoene desaturase: AMK58_25215.
all-trans-Neurosporene <=> Lycopene. all-trans-Neurosporene + Reduced acceptor + Oxygen <=> Lycopene + Acceptor + 2 H2O (R04800, EC 1.3.99.26, 1.3.99.31). Catalysed by phytoene desaturase: AMK58_25215.
trans-Anhydromevalonate 5-phosphate <=> Isopentenyl phosphate. trans-Anhydromevalonate 5-phosphate <=> Isopentenyl phosphate + CO2 (R12895, EC 4.1.1.126). Catalysed by flavin prenyltransferase: AMK58_05165.
Chorismate <=> Isochorismate (R01717, EC 5.4.4.2). Catalysed by isochorismate synthase: AMK58_23130.
Delta1-Piperideine-2-carboxylate <=> L-Pipecolate. L-Pipecolate + NADP+ <=> Delta1-Piperideine-2-carboxylate + NADPH + H+ (R02203, EC 1.5.1.21). Catalysed by delta1-piperideine-2-carboxylate reductase: AMK58_25030.
L-2-Aminoadipate 6-semialdehyde <=> L-2-Aminoadipate (R13037). Catalysed by L-aminoadipate-semialdehyde dehydrogenase: AMK58_25580.
2-Phosphoglycolate <=> Glycolate. 2-Phosphoglycolate + H2O <=> Glycolate + Orthophosphate (R01334, EC 3.1.3.18). Catalysed by phosphoglycolate phosphatase: AMK58_05860, AMK58_08655, AMK58_17570, AMK58_23515, AMK58_25660.
Glycolate + Oxygen <=> Glyoxylate + Hydrogen peroxide (R00475, EC 1.1.3.15). Catalysed by glycolate dehydrogenase FAD-linked subunit: AMK58_04805; glycolate dehydrogenase FAD-binding subunit: AMK58_04810; glycolate dehydrogenase iron-sulfur subunit: AMK58_04815.
Hydroxypyruvate <=> D-Glycerate. D-Glycerate + NADP+ <=> Hydroxypyruvate + NADPH + H+ (R01392, EC 1.1.1.79, 1.1.1.81). Catalysed by glyoxylate/hydroxypyruvate reductase: AMK58_11955.
D-Ribulose 1-phosphate <=> Glycerone phosphate. D-Ribulose 1-phosphate <=> Glycerone phosphate + Glycolaldehyde (R12696, EC 4.1.2.17). Catalysed by L-fuculose-phosphate aldolase: AMK58_04355.
Demethylmenaquinol <=> Menaquinol. Demethylmenaquinol + S-Adenosyl-L-methionine <=> Menaquinol + S-Adenosyl-L-homocysteine (R09736, EC 2.1.1.163). Catalysed by demethylmenaquinone methyltransferase / 2-methoxy-6-polyprenyl-1,4-benzoquinol methylase: ubiE.
5-Carboxy-2-pentenoyl-CoA <=> (3S)-3-Hydroxyadipyl-CoA. 5-Carboxy-2-pentenoyl-CoA + H2O <=> (3S)-3-Hydroxyadipyl-CoA (R06942, EC 4.2.1.17). Catalysed by enoyl-CoA hydratase: AMK58_00900.
(3S)-3-Hydroxyadipyl-CoA <=> 3-Oxoadipyl-CoA. (3S)-3-Hydroxyadipyl-CoA + NAD+ <=> 3-Oxoadipyl-CoA + NADH + H+ (R06941, EC 1.1.1.157). Catalysed by 3-hydroxybutyryl-CoA dehydrogenase: AMK58_14705.
3-Oxoadipyl-CoA <=> Succinyl-CoA. Succinyl-CoA + Acetyl-CoA <=> CoA + 3-Oxoadipyl-CoA (R00829, EC 2.3.1.16). Catalysed by acetyl-CoA acyltransferase: AMK58_19435.
Coproporphyrin III <=> Fe-coproporphyrin III. Fe-coproporphyrin III + 2 H+ <=> Coproporphyrin III + Fe2+ (R11329, EC 4.99.1.9). Catalysed by protoporphyrin/coproporphyrin ferrochelatase: hemH.
L-Formylkynurenine <=> L-Kynurenine. L-Formylkynurenine + H2O <=> Formate + L-Kynurenine (R01959, EC 3.5.1.9). Catalysed by arylformamidase: AMK58_11635, AMK58_14220.
L-Galactose <=> L-Galactono-1,4-lactone. L-Galactose + NAD+ <=> L-Galactono-1,4-lactone + NADH + H+ (R07675, EC 1.1.1.122). Catalysed by D-threo-aldose 1-dehydrogenase: AMK58_24680.
Oxaloacetate <=> L-Aspartate. L-Aspartate + 2-Oxoglutarate <=> Oxaloacetate + L-Glutamate (R00355, EC 2.6.1.1). Catalysed by aspartate aminotransferase: AMK58_03290.
CO2 <=> Formylmethanofuran. Formylmethanofuran + 2 Oxidized ferredoxin + H2O <=> Methanofuran + 2 Reduced ferredoxin + CO2 + 2 H+ (R03015, EC 1.2.7.12). Catalysed by formylmethanofuran dehydrogenase subunit B: AMK58_22355; formylmethanofuran dehydrogenase subunit C: AMK58_22370.
Formylmethanofuran <=> 5-Formyl-5,6,7,8-tetrahydromethanopterin. Formylmethanofuran + 5,6,7,8-Tetrahydromethanopterin <=> Methanofuran + 5-Formyl-5,6,7,8-tetrahydromethanopterin (R03390, EC 2.3.1.101). Catalysed by formylmethanofuran--tetrahydromethanopterin N-formyltransferase: AMK58_22365.
5-Formyl-5,6,7,8-tetrahydromethanopterin <=> 5,10-Methenyltetrahydromethanopterin. 5,10-Methenyltetrahydromethanopterin + H2O <=> 5-Formyl-5,6,7,8-tetrahydromethanopterin + H+ (R03464, EC 3.5.4.27). Catalysed by methenyltetrahydromethanopterin cyclohydrolase: AMK58_22330.
Glycine <=> 5-Aminolevulinate. Succinyl-CoA + Glycine <=> 5-Aminolevulinate + CoA + CO2 (R00830, EC 2.3.1.37). Catalysed by 5-aminolevulinate synthase: AMK58_12120, AMK58_28615.
N-Acetyl-L-citrulline <=> L-Citrulline. N-Acetyl-L-citrulline + H2O <=> Acetate + L-Citrulline (R09107, EC 3.5.1.16). Catalysed by acetylornithine deacetylase: AMK58_21955, AMK58_23505, AMK58_23585, AMK58_27190.
Anthraniloyl-CoA <=> 2-Methylquinolin-4-ol. Anthraniloyl-CoA + 2 Malonyl-CoA <=> 2-Methylquinolin-4-ol + 3 CO2 + 3 CoA (R12049, EC 2.3.1.-). Catalysed by acyl carrier protein: AMK58_07395, AMK58_11180, AMK58_11185, AMK58_18315, AMK58_25520.
Indoleglycerol phosphate <=> Indole. Indoleglycerol phosphate <=> Indole + D-Glyceraldehyde 3-phosphate (R02340, EC 4.2.1.20). Catalysed by tryptophan synthase alpha chain: trpA; tryptophan synthase beta chain: AMK58_01630.
Nitrogen <=> Ammonia. 16 ATP + Nitrogen + 8 Reduced ferredoxin + 8 H+ + 16 H2O <=> 16 Orthophosphate + 16 ADP + 8 Oxidized ferredoxin + 2 Ammonia + Hydrogen (R05185, EC 1.18.6.1). Catalysed by nitrogenase molybdenum-iron protein alpha chain: AMK58_04655; nitrogenase iron protein NifH: nifH (AMK58_04660); nitrogenase molybdenum-iron protein beta chain: AMK58_04650.
Acetate <=> Acetyl-CoA. ATP + Acetate + CoA <=> AMP + Diphosphate + Acetyl-CoA (R00235, EC 6.2.1.1). Catalysed by acetyl-CoA synthetase: AMK58_02065, AMK58_20165, AMK58_23185.
5,10-Methylenetetrahydrofolate <=> 5-Methyltetrahydrofolate. 5-Methyltetrahydrofolate + NAD+ <=> 5,10-Methylenetetrahydrofolate + NADH + H+ (R07168, EC 1.5.1.54). Catalysed by methylenetetrahydrofolate reductase (NADH): AMK58_08800.
L-4-Hydroxyphenylglycine + L-Arginine + L-Serine <=> Nocardicin G. 5 ATP + 3 L-4-Hydroxyphenylglycine + L-Arginine + L-Serine + H2O <=> 5 AMP + 5 Diphosphate + Nocardicin G + L-4-Hydroxyphenylglycyl-L-arginine (R10880). Catalysed by MbtH protein: AMK58_23110.
UDP-N-acetyl-alpha-D-glucosamine <=> UDP-2-acetamido-2,6-dideoxy-beta-L-arabino-hexos-4-ulose. UDP-N-acetyl-alpha-D-glucosamine <=> UDP-2-acetamido-2,6-dideoxy-beta-L-arabino-hexos-4-ulose + H2O (R09697, EC 4.2.1.115). Catalysed by UDP-N-acetylglucosamine 4,6-dehydratase: AMK58_29155.
2-trans,6-trans-Farnesal <=> Farnesoic acid. 2-trans,6-trans-Farnesal + NAD+ + H2O <=> Farnesoic acid + NADH + H+ (R08146, EC 1.2.1.3). Catalysed by aldehyde dehydrogenase (NAD+): AMK58_27160, AMK58_28055.
E-Phenylitaconyl-CoA <=> (2S)-[(R)-Hydroxy(phenyl)methyl]succinyl-CoA. E-Phenylitaconyl-CoA + H2O <=> (2S)-[(R)-Hydroxy(phenyl)methyl]succinyl-CoA (R05599, EC 4.2.1.180). Catalysed by (E)-benzylidenesuccinyl-CoA hydratase: AMK58_28010.
5-Hydroxyisourate <=> 5-Hydroxy-2-oxo-4-ureido-2,5-dihydro-1H-imidazole-5-carboxylate. 5-Hydroxyisourate + H2O <=> 5-Hydroxy-2-oxo-4-ureido-2,5-dihydro-1H-imidazole-5-carboxylate (R06601, EC 3.5.2.17). Catalysed by 5-hydroxyisourate hydrolase: AMK58_21310, AMK58_22125.
(S)-Allantoin <=> Allantoate. (S)-Allantoin + H2O <=> Allantoate (R02425, EC 3.5.2.5). Catalysed by allantoinase: AMK58_02445.
L-Threonine <=> 2-Oxobutanoate. L-Threonine <=> 2-Oxobutanoate + Ammonia (R00996, EC 4.3.1.19). Catalysed by threonine dehydratase: AMK58_05740, AMK58_10000, AMK58_19600, AMK58_26930.
S-Adenosyl-L-homocysteine <=> S-Ribosyl-L-homocysteine. S-Adenosyl-L-homocysteine + H2O <=> S-Ribosyl-L-homocysteine + Adenine (R00194, EC 3.2.2.9). Catalysed by adenosylhomocysteine nucleosidase: AMK58_14595.
Ammonia <=> L-Glutamine. ATP + L-Glutamate + Ammonia <=> ADP + Orthophosphate + L-Glutamine (R00253, EC 6.3.1.2). Catalysed by glutamine synthetase: glnA (AMK58_06040), AMK58_07845.
(2R)-3-Sulfolactate <=> 3-Sulfopyruvate. (2R)-3-Sulfolactate + NAD+ <=> 3-Sulfopyruvate + NADH + H+ (R07136, EC 1.1.1.37). Catalysed by malate dehydrogenase: AMK58_02575.
L-Tyrosine <=> 3-(4-Hydroxyphenyl)pyruvate. L-Tyrosine + 2-Oxoglutarate <=> 3-(4-Hydroxyphenyl)pyruvate + L-Glutamate (R00734, EC 2.6.1.1, 2.6.1.9). Catalysed by aspartate aminotransferase: AMK58_03290; histidinol-phosphate aminotransferase: AMK58_07665, AMK58_19160.
Propanoyl-CoA <=> Propenoyl-CoA. Electron-transferring flavoprotein + Propanoyl-CoA <=> Reduced electron-transferring flavoprotein + Propenoyl-CoA (R04432, EC 1.3.8.1). Catalysed by butyryl-CoA dehydrogenase: AMK58_23240.
3-Oxopropanoate <=> Acetyl-CoA. 3-Oxopropanoate + CoA + NAD+ <=> Acetyl-CoA + CO2 + NADH + H+ (R00705, EC 1.2.1.18, 1.2.1.27). Catalysed by malonate-semialdehyde dehydrogenase (acetylating) / methylmalonate-semialdehyde dehydrogenase: AMK58_22950.
3-Oxopropanoate <=> Acetyl-CoA. 3-Oxopropanoate + CoA + NADP+ <=> Acetyl-CoA + CO2 + NADPH + H+ (R00706, EC 1.2.1.18). Catalysed by malonate-semialdehyde dehydrogenase (acetylating) / methylmalonate-semialdehyde dehydrogenase: AMK58_22950.

The pathway described above: Metabolic pathways - Azospirillum brasilense Sp 7
KEGG pathway abf01100
